Nitrogen metabolism in Staphylococcus warneri SG1
Subsystem of KBase model GCF_000332735.1, a genome-scale metabolic model of Staphylococcus warneri SG1. It holds 4 reactions and 3 genes.
The model file names no subsystems; reactions are grouped by the subsystem or pathway that their identifiers have in BiGG, VMH, KEGG or MetaCyc, so a group may be only a fragment of its pathway.

1. ammonium-hydroxide:NADP+ oxidoreductase (rxn00568_c0), EC 1.6.6.-, 1.7.1.15, 1.7.1.4
   3 NADH + 5 H+ + Nitrite → 2 H2O + 3 NAD + NH3  (cytosol)
   Genes: A284_RS14800 and A284_RS14805

2. nitric oxide, NAD(P)H2:oxygen oxidoreductase (rxn03990_c0), EC 1.14.12.17
   NADH + 2 O2 + 2 NO ⇌ NAD + H+ + 2 Nitrate  (cytosol)
   Genes: A284_RS21040

3. nitric oxide, NADPH2:oxygen oxidoreductase (rxn03991_c0), EC 1.14.12.17
   NADPH + 2 O2 + 2 NO ⇌ NADP + H+ + 2 Nitrate  (cytosol)
   Genes: A284_RS21040

4. Nitrite reductase (NAD(P)H) (rxn00569_c0), EC 1.7.1.4
   3 NADPH + 5 H+ + Nitrite → 2 H2O + 3 NADP + NH3  (cytosol)
   Genes: A284_RS14800 or A284_RS14805

Genes: A284_RS14800, A284_RS14805, A284_RS21040